HOP92 (SysBioChalmers/EnzymeConstrained_humanModels): Cholesterol biosynthesis 2
Organism: Homo sapiens
4 reactions and 3 genes.

1. HMR_1533, EC 1.3.1.72
   5alpha-cholesta-7,24-dien-3beta-ol + H+ + NADPH => lathosterol + NADP+  (cytosol)
   Genes: DHCR24
   Evidence: PMID 7946524

2. HMR 1557, EC 1.14.21.6
   H+ + lathosterol + NADH + O2 => 2 H2O + NAD+ + provitamin D3  (cytosol)
   Genes: SC5D
   Evidence: PMID 11731337, 7946524

3. Cholesterol:NADP+ Delta7-Oxidoreductase, EC 1.3.1.21
   H+ + NADPH + provitamin D3 => cholesterol + NADP+  (cytosol)
   Genes: DHCR7
   Evidence: PMID 15670717, 7946524, 9465114

4. HMR_1558, EC 1.14.21.6
   H+ + lathosterol + NADPH + O2 => 2 H2O + NADP+ + provitamin D3  (cytosol)
   Genes: SC5D
   Evidence: PMID 11731337, 7946524

Genes: DHCR24, SC5D, DHCR7